One subsystem of AGORA2 Cutibacterium acnes SK137, a genome-scale metabolic model of Cutibacterium acnes SK137, version 2.01: 5 reactions and 22 genes.

1. Propanoate:CoA ligase (AMP-forming) irreversible
   ATP + H+ + Propionate -> Propinol adenylate + Diphosphate  (cytosol)
   Genes: HMPREF0675_RS04685 or HMPREF0675_RS12275 or HMPREF0675_RS04680

2. Propinol Adenylate:Coa Ligase (AMP-Forming) Ec:6.2.1.17 Ec:6.2.1.1
   Propinol adenylate + CoA <-> AMP + H+ + Propanoyl-CoA  (cytosol)
   Genes: HMPREF0675_RS12275 or HMPREF0675_RS04685 or HMPREF0675_RS04680

3. ATP:(R)-Glycerate 3-Phosphotransferase Ec:2.7.1.31
   ATP + D-glycerate -> 3-Phospho-D-glycerate + ADP + H+  (cytosol)
   Genes: (HMPREF0675_RS11890 or HMPREF0675_RS04795 or HMPREF0675_RS12250 or HMPREF0675_RS01420 or HMPREF0675_RS04490 or HMPREF0675_RS06320 or HMPREF0675_RS12030 or HMPREF0675_RS05585 or HMPREF0675_RS06740 or HMPREF0675_RS12955 or HMPREF0675_RS08300 or HMPREF0675_RS04480 or HMPREF0675_RS05625 or HMPREF0675_RS00215 or WP_073842130.1 or HMPREF0675_RS11490) or (WP_002520548.1 or HMPREF0675_RS06270)

4. Isocitrate:NADP+ Oxidoreductase (Decarboxylating) Ec:1.1.1.42
   Isocitrate + NADP+ <-> oxalatosuccinate(3-) + H+ + NADPH  (cytosol)
   Genes: HMPREF0675_RS08695

5. Oxalosuccinate:NADP+ Oxidoreductase (Decarboxylating) Ec:1.1.1.42
   oxalatosuccinate(3-) + H+ -> 2-Oxoglutarate + CO2  (cytosol)
   Genes: HMPREF0675_RS08695

Subsystem: Unassigned